Histidine metabolism in Hoylesella enoeca
Subsystem of KBase model GCF_001444445.1, a genome-scale metabolic model of Hoylesella enoeca. It holds 7 reactions and 8 genes.
The model file names no subsystems; reactions are grouped by the subsystem or pathway that their identifiers have in BiGG, VMH, KEGG or MetaCyc, so a group may be only a fragment of its pathway.

- 2-Oxoglutarate + L-histidinol-phosphate ⇌ L-Glutamate + imidazole acetol-phosphate in the cytosol. 5-Amino-2-oxopentanoate:2-oxoglutarate aminotransferase (EC 2.6.1.9), encoded by AS203_RS02380 and AS203_RS10950. KEGG R03243.
- H2O + N-Formyl-L-glutamate ⇌ L-Glutamate + Formate in the cytosol. N-Formyl-L-glutamate amidohydrolase (EC 3.5.1.68), encoded by AS203_RS02815. KEGG R00525.
- L-Glutamate + 5-Formiminotetrahydrofolate ⇌ Tetrahydrofolate + N-Formimino-L-glutamate in the cytosol. 5-Formiminotetrahydrofolate:L-glutamate N-formiminotransferase (EC 2.1.2.5), encoded by AS203_RS00570. KEGG R02287.
- H2O + H+ + 4-Imidazolone-5-propanoate ⇌ N-Formimino-L-glutamate in the cytosol. 4-imidazolone-5-propanoate amidohydrolase (EC 3.5.2.7), encoded by AS203_RS00555. KEGG R02288.
- L-Histidine ⇌ NH3 + Urocanate in the cytosol. L-histidine ammonia-lyase (urocanate-forming) (EC 4.3.1.3), encoded by AS203_RS00560 and AS203_RS11635. KEGG R01168.
- H+ + 4-Imidazolone-5-propanoate ⇌ H2O + Urocanate in the cytosol. 4,5-Dihydro-4-oxo-5-imidazolepropanoate hydro-lyase (EC 4.2.1.49), encoded by AS203_RS00565. KEGG R02914.
- NH3 + N-Formyl-L-glutamate → H2O + N-Formimino-L-glutamate in the cytosol. N-Formimino-L-glutamate iminohydrolase (EC 3.5.3.13), no gene assigned. KEGG R02286.